AGORA2 Escherichia coli O157 H7 str 1125: Transport, periplasmatic (part 5 of 6)
Organism: Escherichia coli O157 H7 str 1125
1132 reactions.

757. D-Mannitol diffusion extracellular to periplasm (MNLtex)
   D-Mannitol [extracellular space] <-> D-Mannitol [periplasm]

758. mannitol transport via PEP:Pyr PTS, periplasmatic (MNLptspp)
   D-Mannitol [periplasm] + Phosphoenolpyruvate [cytosol] -> D-Mannitol 1-phosphate [cytosol] + Pyruvate [cytosol]

759. 3-(n-Morpholino)Propanesulfonic Acid diffusion extracellular to periplasm (MOPStex)
   3-(n-Morpholino)Propanesulfonic Acid [extracellular space] <-> 3-(n-Morpholino)Propanesulfonic Acid [periplasm]

760. MOPS transport via ABC system, periplasmatic (MOPSabcpp)
   ATP [cytosol] + H2O [cytosol] + 3-(n-Morpholino)Propanesulfonic Acid [periplasm] -> ADP [cytosol] + H+ [cytosol] + 3-(n-Morpholino)Propanesulfonic Acid [cytosol] + phosphate [cytosol]

761. Menaquinone 7 secretion, periplasmatic (MQN7tepp)
   Menaquinone 7 [cytosol] -> Menaquinone 7 [periplasm]

762. Menaquinone 7 diffusion extracellular to periplasm (MQN7tex)
   Menaquinone 7 [extracellular space] <-> Menaquinone 7 [periplasm]

763. Morphine 3-Glucuronide diffusion extracellular to periplasm (MRPHN_3GLCtex)
   Morphine 3-Glucuronide [extracellular space] <-> Morphine 3-Glucuronide [periplasm]

764. Glucuronate transport in via proton symport Morphine 3-Glucuronide, periplasmatic (MRPHN_3GLCt2pp)
   H+ [periplasm] + Morphine 3-Glucuronide [periplasm] -> H+ [cytosol] + Morphine 3-Glucuronide [cytosol]

765. Morphine 6-Glucuronide diffusion extracellular to periplasm (MRPHN_6GLCtex)
   Morphine 6-Glucuronide [extracellular space] <-> Morphine 6-Glucuronide [periplasm]

766. Glucuronate transport in via proton symport Morphine 6-Glucuronide, periplasmatic (MRPHN_6GLCt2pp)
   H+ [periplasm] + Morphine 6-Glucuronide [periplasm] -> H+ [cytosol] + Morphine 6-Glucuronide [cytosol]

767. beta-glucuronidase reaction product export Morphine, periplasmatic (MRPHNtepp)
   Morphine [cytosol] -> Morphine [periplasm]

768. Morphine diffusion extracellular to periplasm (MRPHNtex)
   Morphine [extracellular space] <-> Morphine [periplasm]

769. methanesulfonate diffusion extracellular to periplasm (MSO3tex)
   methanesulfonate [extracellular space] <-> methanesulfonate [periplasm]

770. methanesulfonate transport via ABC system (periplasm), periplasmatic (MSO3abcpp)
   ATP [cytosol] + H2O [cytosol] + methanesulfonate [periplasm] -> ADP [cytosol] + H+ [cytosol] + methanesulfonate [cytosol] + phosphate [cytosol]

771. Transport of Thf, Extracellular , periplasmatic (MTHFTepp)
   5-Methyltetrahydrofolate [cytosol] -> 5-Methyltetrahydrofolate [periplasm]

772. Metronidazole Beta-D-Glucuronide diffusion extracellular to periplasm (MTZ_GLCtex)
   Metronidazole Beta-D-Glucuronide [extracellular space] <-> Metronidazole Beta-D-Glucuronide [periplasm]

773. Glucuronate transport in via proton symport Metronidazole Beta-D-Glucuronide, periplasmatic (MTZ_GLCt2pp)
   H+ [periplasm] + Metronidazole Beta-D-Glucuronide [periplasm] -> H+ [cytosol] + Metronidazole Beta-D-Glucuronide [cytosol]

774. beta-glucuronidase reaction product export Metronidazole, periplasmatic (MTZtepp)
   Metronidazole [cytosol] -> Metronidazole [periplasm]

775. Metronidazole diffusion extracellular to periplasm (MTZtex)
   Metronidazole [extracellular space] <-> Metronidazole [periplasm]

776. Sodium diffusion extracellular to periplasm (NA1tex)
   Sodium [extracellular space] <-> Sodium [periplasm]

777. Nicotinic acid transport by proton symport reversible, periplasmatic (NACt2rpp)
   H+ [cytosol] + Nicotinate [cytosol] <-> H+ [periplasm] + Nicotinate [periplasm]

778. Nicotinate diffusion extracellular to periplasm (NACtex)
   Nicotinate [extracellular space] <-> Nicotinate [periplasm]

779. Sodium Proton Antiporter (H:Na Is 1:1), periplasmatic (NAt3_1pp)
   H+ [periplasm] + Sodium [cytosol] <-> H+ [cytosol] + Sodium [periplasm]

780. Nicotinamide transport by proton symport reversible, periplasmatic (NCAMt2rpp)
   H+ [cytosol] + Nicotinamide [cytosol] <-> H+ [periplasm] + Nicotinamide [periplasm]

781. Nicotinamide diffusion extracellular to periplasm (NCAMtex)
   Nicotinamide [extracellular space] <-> Nicotinamide [periplasm]

782. Nitrosochloramphenicol diffusion extracellular to periplasm (NCHLPHNCLtex)
   Nitrosochloramphenicol [extracellular space] <-> Nitrosochloramphenicol [periplasm]

783. Transport of Ammonium ion, periplasmatic (NH4tbpp)
   Ammonium [periplasm] <-> Ammonium [cytosol]

784. Ammonium diffusion extracellular to periplasm (NH4tex)
   Ammonium [extracellular space] <-> Ammonium [periplasm]

785. NMN diffusion extracellular to periplasm (NMNtex)
   NMN [extracellular space] <-> NMN [periplasm]

786. NMN permease, periplasmatic (NMNPpp)
   NMN [periplasm] -> NMN [cytosol]

787. Nitrite diffusion extracellular to periplasm (NO2tex)
   Nitrite [extracellular space] <-> Nitrite [periplasm]

788. nitrite transport in via proton symport, irreversible, periplasmatic (NO2t2pp)
   H+ [periplasm] + Nitrite [periplasm] -> H+ [cytosol] + Nitrite [cytosol]

789. nitrate transport in via nitrite antiport, periplasmatic (NO3t7pp)
   Nitrite [cytosol] + Nitrate [periplasm] -> Nitrite [periplasm] + Nitrate [cytosol]

790. Nitrate diffusion extracellular to periplasm (NO3tex)
   Nitrate [extracellular space] <-> Nitrate [periplasm]

791. nitrate transport via ABC system, periplasmatic (NO3abcpp), EC 3.6.3.26
   ATP [cytosol] + H2O [cytosol] + Nitrate [periplasm] -> ADP [cytosol] + H+ [cytosol] + Nitrate [cytosol] + phosphate [cytosol]

792. Nisoldipine (M5) Glucuronide diffusion extracellular to periplasm (NSLDP_M5_GLCtex)
   Nisoldipine (M5) Glucuronide [extracellular space] <-> Nisoldipine (M5) Glucuronide [periplasm]

793. Glucuronate transport in via proton symport Nisoldipine (M5) Glucuronide, periplasmatic (NSLDP_M5_GLCt2pp)
   H+ [periplasm] + Nisoldipine (M5) Glucuronide [periplasm] -> H+ [cytosol] + Nisoldipine (M5) Glucuronide [cytosol]

794. beta-glucuronidase reaction product export Nisoldipine (M5), periplasmatic (NSLDP_M5tepp)
   Nisoldipine (M5) [cytosol] -> Nisoldipine (M5) [periplasm]

795. Nisoldipine (M5) diffusion extracellular to periplasm (NSLDP_M5tex)
   Nisoldipine (M5) [extracellular space] <-> Nisoldipine (M5) [periplasm]

796. Norverapamil Glucuronide diffusion extracellular to periplasm (NVERP_GLCtex)
   Norverapamil Glucuronide [extracellular space] <-> Norverapamil Glucuronide [periplasm]

797. Glucuronate transport in via proton symport Norverapamil Glucuronide, periplasmatic (NVERP_GLCt2pp)
   H+ [periplasm] + Norverapamil Glucuronide [periplasm] -> H+ [cytosol] + Norverapamil Glucuronide [cytosol]

798. Norverapamil diffusion extracellular to periplasm (NVERPtex)
   Norverapamil [extracellular space] <-> Norverapamil [periplasm]

799. Nitrazepam, Benzalin, Neozepam diffusion extracellular to periplasm (NZPtex)
   Nitrazepam, Benzalin, Neozepam [extracellular space] <-> Nitrazepam, Benzalin, Neozepam [periplasm]

800. N-Hydroxylated Phenacetin Glucuronide diffusion extracellular to periplasm (N_OH_PHTN_GLCtex)
   N-Hydroxylated Phenacetin Glucuronide [extracellular space] <-> N-Hydroxylated Phenacetin Glucuronide [periplasm]

801. Glucuronate transport in via proton symport N-Hydroxylated Phenacetin Glucuronide, periplasmatic (N_OH_PHTN_GLCt2pp)
   N-Hydroxylated Phenacetin Glucuronide [periplasm] + H+ [periplasm] -> N-Hydroxylated Phenacetin Glucuronide [cytosol] + H+ [cytosol]

802. beta-glucuronidase reaction product export N-Hydroxylated Phenacetin, periplasmatic (N_OH_PHTNtepp)
   N-Hydroxylated Phenacetin [cytosol] -> N-Hydroxylated Phenacetin [periplasm]

803. N-Hydroxylated Phenacetin diffusion extracellular to periplasm (N_OH_PHTNtex)
   N-Hydroxylated Phenacetin [extracellular space] <-> N-Hydroxylated Phenacetin [periplasm]

804. O2 transport in via diffusion, periplasmatic (O2t5ipp)
   O2 [periplasm] -> O2 [cytosol]

805. O2 diffusion extracellular to periplasm (O2tex)
   O2 [extracellular space] <-> O2 [periplasm]

806. octadecanoate (n-C18:0) diffusion extracellular to periplasm (OCDCAtex)
   octadecanoate (n-C18:0) [extracellular space] <-> octadecanoate (n-C18:0) [periplasm]

807. Octadecanoate transport via proton symport, periplasmatic (OCDCAt2pp)
   H+ [periplasm] + octadecanoate (n-C18:0) [periplasm] -> H+ [cytosol] + octadecanoate (n-C18:0) [cytosol]

808. O-Desmethylepigalantamine Glucuronide diffusion extracellular to periplasm (ODSM_EGLTMN_GLCtex)
   O-Desmethylepigalantamine Glucuronide [extracellular space] <-> O-Desmethylepigalantamine Glucuronide [periplasm]

809. Glucuronate transport in via proton symport O-Desmethylepigalantamine Glucuronide, periplasmatic (ODSM_EGLTMN_GLCt2pp)
   H+ [periplasm] + O-Desmethylepigalantamine Glucuronide [periplasm] -> H+ [cytosol] + O-Desmethylepigalantamine Glucuronide [cytosol]

810. beta-glucuronidase reaction product export O-Desmethylepigalantamine, periplasmatic (ODSM_EGLTMNtepp)
   O-Desmethylepigalantamine [cytosol] -> O-Desmethylepigalantamine [periplasm]

811. O-Desmethylepigalantamine diffusion extracellular to periplasm (ODSM_EGLTMNtex)
   O-Desmethylepigalantamine [extracellular space] <-> O-Desmethylepigalantamine [periplasm]

812. O-Desmethylgalantamine Glucuronide diffusion extracellular to periplasm (ODSM_GLTMN_GLCtex)
   O-Desmethylgalantamine Glucuronide [extracellular space] <-> O-Desmethylgalantamine Glucuronide [periplasm]

813. Glucuronate transport in via proton symport O-Desmethylgalantamine Glucuronide, periplasmatic (ODSM_GLTMN_GLCt2pp)
   H+ [periplasm] + O-Desmethylgalantamine Glucuronide [periplasm] -> H+ [cytosol] + O-Desmethylgalantamine Glucuronide [cytosol]

814. beta-glucuronidase reaction product export O-Desmethylgalantamine, periplasmatic (ODSM_GLTMNtepp)
   O-Desmethylgalantamine [cytosol] -> O-Desmethylgalantamine [periplasm]

815. O-Desmethylgalantamine diffusion extracellular to periplasm (ODSM_GLTMNtex)
   O-Desmethylgalantamine [extracellular space] <-> O-Desmethylgalantamine [periplasm]

816. Etravarine Monohydroxylated Glucuronide (M7) diffusion extracellular to periplasm (OH_ETR_GLCtex)
   Etravarine Monohydroxylated Glucuronide (M7) [extracellular space] <-> Etravarine Monohydroxylated Glucuronide (M7) [periplasm]

817. Glucuronate transport in via proton symport Etravarine Monohydroxylated Glucuronide (M7), periplasmatic (OH_ETR_GLCt2pp)
   H+ [periplasm] + Etravarine Monohydroxylated Glucuronide (M7) [periplasm] -> H+ [cytosol] + Etravarine Monohydroxylated Glucuronide (M7) [cytosol]

818. beta-glucuronidase reaction product export Etravarine Monohydroxylated (M1  M2  M3), periplasmatic (OH_ETRtepp)
   Etravarine Monohydroxylated (M1, M2, M3) [cytosol] -> Etravarine Monohydroxylated (M1, M2, M3) [periplasm]

819. Etravarine Monohydroxylated (M1, M2, M3) diffusion extracellular to periplasm (OH_ETRtex)
   Etravarine Monohydroxylated (M1, M2, M3) [extracellular space] <-> Etravarine Monohydroxylated (M1, M2, M3) [periplasm]

820. Phenobarbital O-Glucuronide diffusion extracellular to periplasm (OH_PBL_GLCtex)
   Phenobarbital O-Glucuronide [extracellular space] <-> Phenobarbital O-Glucuronide [periplasm]

821. Glucuronate transport in via proton symport Phenobarbital O-Glucuronide, periplasmatic (OH_PBL_GLCt2pp)
   H+ [periplasm] + Phenobarbital O-Glucuronide [periplasm] -> H+ [cytosol] + Phenobarbital O-Glucuronide [cytosol]

822. beta-glucuronidase reaction product export P-Hydroxyphenobarbital, periplasmatic (OH_PBLtepp)
   P-Hydroxyphenobarbital [cytosol] -> P-Hydroxyphenobarbital [periplasm]

823. P-Hydroxyphenobarbital diffusion extracellular to periplasm (OH_PBLtex)
   P-Hydroxyphenobarbital [extracellular space] <-> P-Hydroxyphenobarbital [periplasm]

824. phenylacetate diffusion extracellular to periplasm (PACtex)
   phenylacetate [extracellular space] <-> phenylacetate [periplasm]

825. phenylacetate transport in via proton symporter, periplasmatic (PACt2rpp)
   H+ [periplasm] + phenylacetate [periplasm] <-> H+ [cytosol] + phenylacetate [cytosol]

826. Lead diffusion extracellular to periplasm (PBtex)
   Lead [extracellular space] <-> Lead [periplasm]

827. Lead (Pb+2) ABC transporter, periplasmatic (PBtpp)
   ATP [cytosol] + H2O [cytosol] + Lead [cytosol] -> ADP [cytosol] + H+ [cytosol] + Lead [periplasm] + phosphate [cytosol]

828. p-Cresol diffusion extracellular to periplasm (PCRESOLtex)
   p-Cresol [extracellular space] <-> p-Cresol [periplasm]

829. p-cresol transport via proton symport, periplasmatic (PCRESOLt2rpp)
   H+ [periplasm] + p-Cresol [periplasm] <-> H+ [cytosol] + p-Cresol [cytosol]

830. Protoheme diffusion extracellular to periplasm (PHEMEtex)
   Protoheme [extracellular space] <-> Protoheme [periplasm]

831. Heme transport via ABC system, periplasmatic (HEMEtipp)
   ATP [cytosol] + H2O [cytosol] + Protoheme [periplasm] -> ADP [cytosol] + H+ [cytosol] + Protoheme [cytosol] + phosphate [cytosol]

832. L-phenylalanine diffusion extracellular to periplasm (PHE_Ltex)
   L-phenylalanine [extracellular space] <-> L-phenylalanine [periplasm]

833. L-phenylalanine transport via proton symport, periplasmatic (PHEt2pp)
   H+ [periplasm] + L-phenylalanine [periplasm] -> H+ [cytosol] + L-phenylalanine [cytosol]

834. Transport of L-Phenylalanine  via Diffusion, periplasmatic (PHEtecpp)
   L-phenylalanine [periplasm] <-> L-phenylalanine [cytosol]

835. 3-(3-Hydroxyphenyl)Propionate Glucuronide diffusion extracellular to periplasm (PHPPA_GLCtex)
   3-(3-Hydroxyphenyl)Propionate Glucuronide [extracellular space] <-> 3-(3-Hydroxyphenyl)Propionate Glucuronide [periplasm]

836. Glucuronate transport in via proton symport 3-(3-Hydroxyphenyl)Propionate Glucuronide, periplasmatic (PHPPA_GLCt2pp)
   H+ [periplasm] + 3-(3-Hydroxyphenyl)Propionate Glucuronide [periplasm] -> H+ [cytosol] + 3-(3-Hydroxyphenyl)Propionate Glucuronide [cytosol]

837. beta-glucuronidase reaction product export 3-(3-hydroxyphenyl)propionate, periplasmatic (PHPPAtepp)
   p-hydroxyphenylpropionic acid [cytosol] -> p-hydroxyphenylpropionic acid [periplasm]

838. p-hydroxyphenylpropionic acid diffusion extracellular to periplasm (PHPPAtex)
   p-hydroxyphenylpropionic acid [extracellular space] <-> p-hydroxyphenylpropionic acid [periplasm]

839. Phenacetin Glucuronide diffusion extracellular to periplasm (PHTN_GLCtex)
   Phenacetin Glucuronide [extracellular space] <-> Phenacetin Glucuronide [periplasm]

840. Glucuronate transport in via proton symport Phenacetin Glucuronide, periplasmatic (PHTN_GLCt2pp)
   H+ [periplasm] + Phenacetin Glucuronide [periplasm] -> H+ [cytosol] + Phenacetin Glucuronide [cytosol]

841. Pimelate diffusion extracellular to periplasm (PIMEtex)
   Pimelate [extracellular space] <-> Pimelate [periplasm]

842. pimelate transport via diffusion, reversible, periplasmatic (PIMEtrpp)
   Pimelate [periplasm] <-> Pimelate [cytosol]

843. phosphate transport via ABC system, periplasmatic (PIabcpp)
   ATP [cytosol] + H2O [cytosol] + phosphate [periplasm] -> ADP [cytosol] + H+ [cytosol] + 2 phosphate [cytosol]

844. PIt6b irreversible, periplasmatic (PIt6bipp)
   H+ [periplasm] + phosphate [periplasm] -> H+ [cytosol] + phosphate [cytosol]

845. PIt7ir, periplasmatic (PIt7irpp)
   3 Sodium [periplasm] + phosphate [periplasm] -> 3 Sodium [cytosol] + phosphate [cytosol]

846. hydrogenphosphate diffusion extracellular to periplasm (PItex)
   phosphate [extracellular space] <-> phosphate [periplasm]

847. (R)-Pantothenate diffusion extracellular to periplasm (PNTO_Rtex)
   (R)-Pantothenate [extracellular space] <-> (R)-Pantothenate [periplasm]

848. Pantothenate sodium symporter, periplasmatic (PNTOt4pp)
   Sodium [periplasm] + (R)-Pantothenate [periplasm] -> Sodium [cytosol] + (R)-Pantothenate [cytosol]

849. Propionate transport via proton symport reversible, periplasmatic (PPAt2rpp)
   H+ [cytosol] + Propionate [cytosol] <-> H+ [periplasm] + Propionate [periplasm]

850. propionate diffusion extracellular to periplasm (PPAtex)
   Propionate [extracellular space] <-> Propionate [periplasm]

851. Diphosphate export via proton symport, periplasmatic (PPIt2epp)
   H+ [cytosol] + Diphosphate [cytosol] -> H+ [periplasm] + Diphosphate [periplasm]

852. Diphosphate diffusion extracellular to periplasm (PPItex)
   Diphosphate [extracellular space] <-> Diphosphate [periplasm]

853. Phenylpropanoate diffusion extracellular to periplasm (PPPNtex)
   Phenylpropanoate [extracellular space] <-> Phenylpropanoate [periplasm]

854. 3-phenylpropionate transport via proton symport, reversible, periplasmatic (PPPNt2rpp)
   H+ [periplasm] + Phenylpropanoate [periplasm] <-> H+ [cytosol] + Phenylpropanoate [cytosol]

855. Probenecid Acyl Beta-D-Glucuronide diffusion extracellular to periplasm (PROB_GLCtex)
   Probenecid Acyl Beta-D-Glucuronide [extracellular space] <-> Probenecid Acyl Beta-D-Glucuronide [periplasm]

856. Glucuronate transport in via proton symport Probenecid Acyl Beta-D-Glucuronide, periplasmatic (PROB_GLCt2pp)
   H+ [periplasm] + Probenecid Acyl Beta-D-Glucuronide [periplasm] -> H+ [cytosol] + Probenecid Acyl Beta-D-Glucuronide [cytosol]

857. beta-glucuronidase reaction product export Probenecid, periplasmatic (PROBtepp)
   Probenecid [cytosol] -> Probenecid [periplasm]

858. Probenecid diffusion extracellular to periplasm (PROBtex)
   Probenecid [extracellular space] <-> Probenecid [periplasm]

859. Prontosil Glucuronide diffusion extracellular to periplasm (PRONT_GLCtex)
   Prontosil Glucuronide [extracellular space] <-> Prontosil Glucuronide [periplasm]

860. Glucuronate transport in via proton symport Prontosil Glucuronide, periplasmatic (PRONT_GLCt2pp)
   H+ [periplasm] + Prontosil Glucuronide [periplasm] -> H+ [cytosol] + Prontosil Glucuronide [cytosol]

861. beta-glucuronidase reaction product export Prontosil, periplasmatic (PRONTtepp)
   Prontosil [cytosol] -> Prontosil [periplasm]

862. Prontosil diffusion extracellular to periplasm (PRONTtex)
   Prontosil [extracellular space] <-> Prontosil [periplasm]

863. Propranolol Glucuronide diffusion extracellular to periplasm (PROPL_GLCtex)
   Propranolol Glucuronide [extracellular space] <-> Propranolol Glucuronide [periplasm]

864. Glucuronate transport in via proton symport Propranolol Glucuronide, periplasmatic (PROPL_GLCt2pp)
   H+ [periplasm] + Propranolol Glucuronide [periplasm] -> H+ [cytosol] + Propranolol Glucuronide [cytosol]

865. beta-glucuronidase reaction product export Propranolol, periplasmatic (PROPLtepp)
   Propranolol [cytosol] -> Propranolol [periplasm]

866. Propranolol diffusion extracellular to periplasm (PROPLtex)
   Propranolol [extracellular space] <-> Propranolol [periplasm]

867. L-proline diffusion extracellular to periplasm (PRO_Ltex)
   L-proline [extracellular space] <-> L-proline [periplasm]

868. Transport of Proline via Pat4, periplasmatic (PROPAT4tepp)
   L-proline [periplasm] <-> L-proline [cytosol]

869. L-proline transport via ABC system, periplasmatic (PROabcpp)
   ATP [cytosol] + H2O [cytosol] + L-proline [periplasm] -> ADP [cytosol] + H+ [cytosol] + phosphate [cytosol] + L-proline [cytosol]

870. L proline transport in via proton symport, periplasmatic (PROt2pp)
   H+ [periplasm] + L-proline [periplasm] -> H+ [cytosol] + L-proline [cytosol]

871. Na+/Proline-L Symporter, periplasmatic (PROt4pp)
   Sodium [periplasm] + L-proline [periplasm] -> Sodium [cytosol] + L-proline [cytosol]

872. Paroxetine Mii Glucuronide diffusion extracellular to periplasm (PRX_MII_GLCtex)
   Paroxetine Mii Glucuronide [extracellular space] <-> Paroxetine Mii Glucuronide [periplasm]

873. Glucuronate transport in via proton symport Paroxetine Mii Glucuronide, periplasmatic (PRX_MII_GLCt2pp)
   H+ [periplasm] + Paroxetine Mii Glucuronide [periplasm] -> H+ [cytosol] + Paroxetine Mii Glucuronide [cytosol]

874. beta-glucuronidase reaction product export Paroxetine Mii, periplasmatic (PRX_MIItepp)
   Paroxetine Mii [cytosol] -> Paroxetine Mii [periplasm]

875. Paroxetine Mii diffusion extracellular to periplasm (PRX_MIItex)
   Paroxetine Mii [extracellular space] <-> Paroxetine Mii [periplasm]

876. Paroxetine Mi Glucuronide diffusion extracellular to periplasm (PRX_MI_GLCtex)
   Paroxetine Mi Glucuronide [extracellular space] <-> Paroxetine Mi Glucuronide [periplasm]

877. Glucuronate transport in via proton symport Paroxetine Mi Glucuronide, periplasmatic (PRX_MI_GLCt2pp)
   H+ [periplasm] + Paroxetine Mi Glucuronide [periplasm] -> H+ [cytosol] + Paroxetine Mi Glucuronide [cytosol]

878. beta-glucuronidase reaction product export Paroxetine Mi, periplasmatic (PRX_MItepp)
   Paroxetine Mi [cytosol] -> Paroxetine Mi [periplasm]

879. Paroxetine Mi diffusion extracellular to periplasm (PRX_MItex)
   Paroxetine Mi [extracellular space] <-> Paroxetine Mi [periplasm]

880. pitavastatin-glucuronide diffusion extracellular to periplasm (PTVSTGLUCtex)
   pitavastatin-glucuronide [extracellular space] <-> pitavastatin-glucuronide [periplasm]

881. Glucuronate transport in via proton symport pitavastatin-glucuronide, periplasmatic (PTVSTGLUCt2pp)
   H+ [periplasm] + pitavastatin-glucuronide [periplasm] -> H+ [cytosol] + pitavastatin-glucuronide [cytosol]

882. beta-glucuronidase reaction product export pitavastatin, periplasmatic (PTVSTtepp)
   pitavastatin [cytosol] -> pitavastatin [periplasm]

883. pitavastatin diffusion extracellular to periplasm (PTVSTtex)
   pitavastatin [extracellular space] <-> pitavastatin [periplasm]

884. pravastatin glucuronide diffusion extracellular to periplasm (PVSGLUCtex)
   pravastatin glucuronide [extracellular space] <-> pravastatin glucuronide [periplasm]

885. Glucuronate transport in via proton symport pravastatin glucuronide, periplasmatic (PVSGLUCt2pp)
   H+ [periplasm] + pravastatin glucuronide [periplasm] -> H+ [cytosol] + pravastatin glucuronide [cytosol]

886. beta-glucuronidase reaction product export pravastatin, periplasmatic (PVStepp)
   pravastatin [cytosol] -> pravastatin [periplasm]

887. pravastatin diffusion extracellular to periplasm (PVStex)
   pravastatin [extracellular space] <-> pravastatin [periplasm]

888. Pyridoxamine diffusion extracellular to periplasm (PYDAMtex)
   Pyridoxamine [extracellular space] <-> Pyridoxamine [periplasm]

889. Pyridoxamine transport via ECF transporter, periplasmatic (PYDAMabcpp)
   ATP [cytosol] + H2O [cytosol] + Pyridoxamine [periplasm] -> ADP [cytosol] + H+ [cytosol] + phosphate [cytosol] + Pyridoxamine [cytosol]

890. Pyridoxine diffusion extracellular to periplasm (PYDXNtex)
   Pyridoxine [extracellular space] <-> Pyridoxine [periplasm]

891. Pyridoxine transport via ECF transporter, periplasmatic (PYDXNabcpp)
   ATP [cytosol] + H2O [cytosol] + Pyridoxine [periplasm] -> ADP [cytosol] + H+ [cytosol] + phosphate [cytosol] + Pyridoxine [cytosol]

892. Pyridoxal diffusion extracellular to periplasm (PYDXtex)
   Pyridoxal [extracellular space] <-> Pyridoxal [periplasm]

893. Pyridoxal transport via ECF transporter, periplasmatic (PYDXabcpp)
   ATP [cytosol] + H2O [cytosol] + Pyridoxal [periplasm] -> ADP [cytosol] + H+ [cytosol] + phosphate [cytosol] + Pyridoxal [cytosol]

894. Ubiquinone-8 diffusion extracellular to periplasm (Q8tex)
   Ubiquinone-8 [extracellular space] <-> Ubiquinone-8 [periplasm]

895. Lactam N-Glucuronide Of R406 diffusion extracellular to periplasm (R406_GLCtex)
   Lactam N-Glucuronide Of R406 [extracellular space] <-> Lactam N-Glucuronide Of R406 [periplasm]

896. Glucuronate transport in via proton symport Lactam N-Glucuronide Of R406, periplasmatic (R406_GLCt2pp)
   H+ [periplasm] + Lactam N-Glucuronide Of R406 [periplasm] -> H+ [cytosol] + Lactam N-Glucuronide Of R406 [cytosol]

897. beta-glucuronidase reaction product export R406, periplasmatic (R406tepp)
   R406 [cytosol] -> R406 [periplasm]

898. R406 diffusion extracellular to periplasm (R406tex)
   R406 [extracellular space] <-> R406 [periplasm]

899. Glucuronide R529 diffusion extracellular to periplasm (R529_GLCtex)
   Glucuronide R529 [extracellular space] <-> Glucuronide R529 [periplasm]

900. Glucuronate transport in via proton symport Glucuronide R529, periplasmatic (R529_GLCt2pp)
   H+ [periplasm] + Glucuronide R529 [periplasm] -> H+ [cytosol] + Glucuronide R529 [cytosol]

901. beta-glucuronidase reaction product export R529, periplasmatic (R529tepp)
   R529 [cytosol] -> R529 [periplasm]

902. R529 diffusion extracellular to periplasm (R529tex)
   R529 [extracellular space] <-> R529 [periplasm]

903. R788 (Fostamatinib) diffusion extracellular to periplasm (R788tex)
   R788 (Fostamatinib) [extracellular space] <-> R788 (Fostamatinib) [periplasm]

904. regorafenib-N-?î?Ö-glucuronide diffusion extracellular to periplasm (REGFNB_GLCtex)
   regorafenib-N-ß-glucuronide [extracellular space] <-> regorafenib-N-ß-glucuronide [periplasm]

905. Glucuronate transport in via proton symport regorafenib-glucuronide, periplasmatic (REGFNB_GLCt2pp)
   H+ [periplasm] + regorafenib-N-ß-glucuronide [periplasm] -> H+ [cytosol] + regorafenib-N-ß-glucuronide [cytosol]

906. beta-glucuronidase reaction product export regorafenib, periplasmatic (REGFNBtepp)
   Regorafenib [cytosol] -> Regorafenib [periplasm]

907. Regorafenib diffusion extracellular to periplasm (REGFNBtex)
   Regorafenib [extracellular space] <-> Regorafenib [periplasm]

908. Repaglinide Acyl-Beta-D-Glucuronide diffusion extracellular to periplasm (REP_GLCtex)
   Repaglinide Acyl-Beta-D-Glucuronide [extracellular space] <-> Repaglinide Acyl-Beta-D-Glucuronide [periplasm]

909. Glucuronate transport in via proton symport Repaglinide Acyl-Beta-D-Glucuronide, periplasmatic (REP_GLCt2pp)
   H+ [periplasm] + Repaglinide Acyl-Beta-D-Glucuronide [periplasm] -> H+ [cytosol] + Repaglinide Acyl-Beta-D-Glucuronide [cytosol]

910. beta-glucuronidase reaction product export Repaglinide, periplasmatic (REPtepp)
   Repaglinide [cytosol] -> Repaglinide [periplasm]

911. Repaglinide diffusion extracellular to periplasm (REPtex)
   Repaglinide [extracellular space] <-> Repaglinide [periplasm]

912. Riboflavin diffusion extracellular to periplasm (RIBFLVtex)
   Riboflavin [extracellular space] <-> Riboflavin [periplasm]

913. riboflavin transport in via proton symport reversible, periplasmatic (RIBFLVt2rpp)
   H+ [periplasm] + Riboflavin [periplasm] <-> H+ [cytosol] + Riboflavin [cytosol]

914. D-ribose diffusion extracellular to periplasm (RIB_Dtex)
   D-ribose [extracellular space] <-> D-ribose [periplasm]

915. D-ribose transport via ABC system, periplasmatic (RIBabcpp), EC 3.6.3.17
   ATP [cytosol] + H2O [cytosol] + D-ribose [periplasm] -> ADP [cytosol] + H+ [cytosol] + phosphate [cytosol] + D-ribose [cytosol]

916. D-ribose transport out via ABC system, periplasmatic (RIBABCtepp)
   ATP [cytosol] + H2O [cytosol] + D-ribose [cytosol] -> ADP [cytosol] + H+ [cytosol] + phosphate [cytosol] + D-ribose [periplasm]

917. SKF 104557 Carbamyl Glucuronide diffusion extracellular to periplasm (RPN_104557_CB_GLCtex)
   SKF 104557 Carbamyl Glucuronide [extracellular space] <-> SKF 104557 Carbamyl Glucuronide [periplasm]

918. Glucuronate transport in via proton symport SKF 104557 Carbamyl Glucuronide, periplasmatic (RPN_104557_CB_GLCt2pp)
   H+ [periplasm] + SKF 104557 Carbamyl Glucuronide [periplasm] -> H+ [cytosol] + SKF 104557 Carbamyl Glucuronide [cytosol]

919. beta-glucuronidase reaction product export SKF 104557  (N-Despropyl Ropinirole), periplasmatic (RPN_104557tepp)
   SKF 104557 (N-Despropyl Ropinirole) [cytosol] -> SKF 104557 (N-Despropyl Ropinirole) [periplasm]

920. SKF 104557  (N-Despropyl Ropinirole) diffusion extracellular to periplasm (RPN_104557tex)
   SKF 104557 (N-Despropyl Ropinirole) [extracellular space] <-> SKF 104557 (N-Despropyl Ropinirole) [periplasm]

921. SKF 96990 Glucuronide diffusion extracellular to periplasm (RPN_96990_GLCtex)
   SKF 96990 Glucuronide [extracellular space] <-> SKF 96990 Glucuronide [periplasm]

922. Glucuronate transport in via proton symport SKF 96990 Glucuronide, periplasmatic (RPN_96990_GLCt2pp)
   H+ [periplasm] + SKF 96990 Glucuronide [periplasm] -> H+ [cytosol] + SKF 96990 Glucuronide [cytosol]

923. beta-glucuronidase reaction product export SKF 96990, periplasmatic (RPN_96990tepp)
   SKF 96990 [cytosol] -> SKF 96990 [periplasm]

924. SKF 96990 diffusion extracellular to periplasm (RPN_96990tex)
   SKF 96990 [extracellular space] <-> SKF 96990 [periplasm]

925. SKF 89124 Glucuronide diffusion extracellular to periplasm (RPN_OH_GLCtex)
   SKF 89124 Glucuronide [extracellular space] <-> SKF 89124 Glucuronide [periplasm]

926. Glucuronate transport in via proton symport SKF 89124 Glucuronide, periplasmatic (RPN_OH_GLCt2pp)
   H+ [periplasm] + SKF 89124 Glucuronide [periplasm] -> H+ [cytosol] + SKF 89124 Glucuronide [cytosol]

927. beta-glucuronidase reaction product export Hydroxy Ropinirole, periplasmatic (RPN_OHtepp)
   Hydroxy Ropinirole [cytosol] -> Hydroxy Ropinirole [periplasm]

928. Hydroxy Ropinirole diffusion extracellular to periplasm (RPN_OHtex)
   Hydroxy Ropinirole [extracellular space] <-> Hydroxy Ropinirole [periplasm]

929. rosuvastatin-glucuronide diffusion extracellular to periplasm (RSVGLUCtex)
   rosuvastatin-glucuronide [extracellular space] <-> rosuvastatin-glucuronide [periplasm]

930. Glucuronate transport in via proton symport rosuvastatin-glucuronide, periplasmatic (RSVGLUCt2pp)
   H+ [periplasm] + rosuvastatin-glucuronide [periplasm] -> H+ [cytosol] + rosuvastatin-glucuronide [cytosol]

931. beta-glucuronidase reaction product export rosuvastatin, periplasmatic (RSVtepp)
   rosuvastatin [cytosol] -> rosuvastatin [periplasm]

932. rosuvastatin diffusion extracellular to periplasm (RSVtex)
   rosuvastatin [extracellular space] <-> rosuvastatin [periplasm]

933. R-6-Hydroxywarfarin Glucuronate diffusion extracellular to periplasm (R_6OH_WARF_GLCtex)
   R-6-Hydroxywarfarin Glucuronate [extracellular space] <-> R-6-Hydroxywarfarin Glucuronate [periplasm]

934. Glucuronate transport in via proton symport R-6-Hydroxywarfarin Glucuronate, periplasmatic (R_6OH_WARF_GLCt2pp)
   R-6-Hydroxywarfarin Glucuronate [periplasm] + H+ [periplasm] -> R-6-Hydroxywarfarin Glucuronate [cytosol] + H+ [cytosol]

935. beta-glucuronidase reaction product export R-6-Hydroxywarfarin, periplasmatic (R_6OH_WARFtepp)
   R-6-Hydroxywarfarin [cytosol] -> R-6-Hydroxywarfarin [periplasm]

936. R-6-Hydroxywarfarin diffusion extracellular to periplasm (R_6OH_WARFtex)
   R-6-Hydroxywarfarin [extracellular space] <-> R-6-Hydroxywarfarin [periplasm]

937. R-7-Hydroxy Warfarin Glucuronate diffusion extracellular to periplasm (R_7OH_WARF_GLCtex)
   R-7-Hydroxy Warfarin Glucuronate [extracellular space] <-> R-7-Hydroxy Warfarin Glucuronate [periplasm]

938. Glucuronate transport in via proton symport R-7-Hydroxy Warfarin Glucuronate, periplasmatic (R_7OH_WARF_GLCt2pp)
   R-7-Hydroxy Warfarin Glucuronate [periplasm] + H+ [periplasm] -> R-7-Hydroxy Warfarin Glucuronate [cytosol] + H+ [cytosol]

939. beta-glucuronidase reaction product export R-7-Hydroxywarfarin, periplasmatic (R_7OH_WARFtepp)
   R-7-Hydroxywarfarin [cytosol] -> R-7-Hydroxywarfarin [periplasm]

940. R-7-Hydroxywarfarin diffusion extracellular to periplasm (R_7OH_WARFtex)
   R-7-Hydroxywarfarin [extracellular space] <-> R-7-Hydroxywarfarin [periplasm]

941. R-8-Hydroxywarfarin Glucuronate diffusion extracellular to periplasm (R_8OH_WARF_GLCtex)
   R-8-Hydroxywarfarin Glucuronate [extracellular space] <-> R-8-Hydroxywarfarin Glucuronate [periplasm]

942. Glucuronate transport in via proton symport R-8-Hydroxywarfarin Glucuronate, periplasmatic (R_8OH_WARF_GLCt2pp)
   R-8-Hydroxywarfarin Glucuronate [periplasm] + H+ [periplasm] -> R-8-Hydroxywarfarin Glucuronate [cytosol] + H+ [cytosol]

943. beta-glucuronidase reaction product export R-8-Hydroxywarfarin, periplasmatic (R_8OH_WARFtepp)
   R-8-Hydroxywarfarin [cytosol] -> R-8-Hydroxywarfarin [periplasm]

944. R-8-Hydroxywarfarin diffusion extracellular to periplasm (R_8OH_WARFtex)
   R-8-Hydroxywarfarin [extracellular space] <-> R-8-Hydroxywarfarin [periplasm]

945. Salicin diffusion extracellular to periplasm (SALCNtex)
   Salicin [extracellular space] <-> Salicin [periplasm]

946. salicin transport via PEP:Pyr PTS, periplasmatic (SALCptspp)
   Phosphoenolpyruvate [cytosol] + Salicin [periplasm] -> Pyruvate [cytosol] + Salicin 6-phosphate [cytosol]

947. D-glucitol diffusion extracellular to periplasm (SBT_Dtex)
   D-glucitol [extracellular space] <-> D-glucitol [periplasm]

948. D sorbitol transport via PEPPyr PTS, periplasmatic (SBTptspp)
   Phosphoenolpyruvate [cytosol] + D-glucitol [periplasm] -> Pyruvate [cytosol] + D-Sorbitol 6-phosphate [cytosol]

949. beta-glucuronidase reaction product export Sb-611855 (Intermediate Of M3), periplasmatic (SB_611855tepp)
   Sb-611855 (Intermediate Of M3) [cytosol] -> Sb-611855 (Intermediate Of M3) [periplasm]

950. Sb-611855 (Intermediate Of M3) diffusion extracellular to periplasm (SB_611855tex)
   Sb-611855 (Intermediate Of M3) [extracellular space] <-> Sb-611855 (Intermediate Of M3) [periplasm]

951. beta-glucuronidase reaction product export Sb_Y (Intermediate Of M4), periplasmatic (SB_Ytepp)
   Sb_Y (Intermediate Of M4) [cytosol] -> Sb_Y (Intermediate Of M4) [periplasm]

952. Sb_Y (Intermediate Of M4) diffusion extracellular to periplasm (SB_Ytex)
   Sb_Y (Intermediate Of M4) [extracellular space] <-> Sb_Y (Intermediate Of M4) [periplasm]

953. SCH 488128 diffusion extracellular to periplasm (SCH_488128tex)
   SCH 488128 [extracellular space] <-> SCH 488128 [periplasm]

954. Glucuronate transport in via proton symport SCH 488128, periplasmatic (SCH_488128t2pp)
   H+ [periplasm] + SCH 488128 [periplasm] -> H+ [cytosol] + SCH 488128 [cytosol]